pentose phosphate pathway (non-oxidative branch) in an organism or community that the file does not name
Subsystem of bin_018 (David-Lee86/min-com-choc), a genome-scale metabolic model of an organism or community that the file does not name. It holds 5 reactions and 4 genes.

1. D-Fructose 6-phosphate:D-glyceraldehyde-3-phosphate glycolaldehyde transferase
   D-erythrose 4-phosphate + D-xylulose 5-phosphate <=> β-D-fructofuranose 6-phosphate + D-glyceraldehyde 3-phosphate  (cytosol)
   Genes: bin_018_contig121_7405_7671_-

2. Sedoheptulose-7-phosphate:D-glyceraldehyde-3-phosphate
   D-sedoheptulose 7-phosphate + D-glyceraldehyde 3-phosphate <=> β-D-fructofuranose 6-phosphate + D-erythrose 4-phosphate  (cytosol)
   Genes: (bin_018_contig121_4461_5972_-) or (bin_018_contig121_6204_7070_-)

3. Sedoheptulose-7-phosphate:D-glyceraldehyde-3-phosphate
   D-sedoheptulose 7-phosphate + D-glyceraldehyde 3-phosphate <=> D-ribose 5-phosphate + D-xylulose 5-phosphate  (cytosol)
   Genes: bin_018_contig121_7405_7671_-

4. D-Ribose-5-phosphate ketol-isomerase
   D-ribose 5-phosphate <=> D-ribulose 5-phosphate  (cytosol)
   Genes: bin_018_contig121_1302_1838_-

5. D-Ribulose-5-phosphate 3-epimerase
   D-ribulose 5-phosphate <=> D-xylulose 5-phosphate  (cytosol)

Genes: bin_018_contig121_7405_7671_-, bin_018_contig121_4461_5972_-, bin_018_contig121_6204_7070_-, bin_018_contig121_1302_1838_-